Escherichia coli str. K-12 substr. MG1655 (brsynth/rpExtractSink): metacyc:superpathway of heme biosynthesis from uroporphyrinogen-III
Organism: Escherichia coli K-12
3 reactions and 3 genes.
The model file names no subsystems; reactions are grouped by the subsystem or pathway that their identifiers have in BiGG, VMH, KEGG or MetaCyc, so a group may be only a fragment of its pathway.

- 4 H(+) + uroporphyrinogen III → 4 CO2 + coproporphyrinogen III in the cytoplasm. R4799A1CC (EC 4.1.1.37), encoded by DCUP_ECOLI. Rhea 19865, 19866; KEGG R03197; MetaNetX MNXR105140.
- 2 H(+) + O2 + coproporphyrinogen III → 2 CO2 + 2 H2O + protoporphyrinogen IX in the cytoplasm. RE7CA1416 (EC 1.3.3.3), encoded by HEM6_ECOLI. Rhea 18257, 18258; KEGG R03220; MetaNetX MNXR96880.
- Fe(2+) + protoporphyrin IX → 2 H(+) + heme b in the cytoplasm. RCD80E8EB (EC 4.99.1.1), encoded by HEMH_ECOLI. Rhea 22584, 22585; MetaNetX MNXR99471.

Genes: DCUP_ECOLI, HEMH_ECOLI, HEM6_ECOLI